One subsystem of 699186.6 (emmamglass/PATHGENN), a genome-scale metabolic model of Enterococcus faecalis R712: 5 reactions and 9 genes.
The model file names no subsystems; reactions are grouped by the subsystem or pathway that their identifiers have in BiGG, VMH, KEGG or MetaCyc, so a group may be only a fragment of its pathway.
Identifiers like efs:EFS1_2418 are KEGG genes, often of other species, which seem to stand in for this genome's matching genes.

reaction | equation | compartment | EC | gene rule | PMID
Indole Acetamide Hydrolase | Indole-3-acetamide + H2O => Indoleacetate + NH3 | cytosol | 3.5.1.4 | efs:EFS1_2418 or efl:EF62_1122 or lagg:B0E33_10030 or spm:spyM18_2055 | -
Indole-3-acetaldehyde:NAD+ oxidoreductase | Indoleacetaldehyde + H2O + NAD <=> NADH + 2 H+ + Indoleacetate | cytosol | 1.2.1.3 | efi:OG1RF_10198 | -
5-Hydroxyindoleacetaldehyde:NAD+ oxidoreductase | 5-Hydroxyindoleacetaldehyde + H2O + NAD <=> 5-Hydroxyindoleacetate + NADH + 2 H+ | cytosol | 1.2.1.3 | efi:OG1RF_10198 | -
Hydorogen-peroxide:hydrogen-peroxide oxidoreductase | 2 3-Hydroxyanthranilate + 4 O2 => 2 O2- + Cinnavalininate + 2 H2O2 + 2 H+ | cytosol | 1.11.1.21, 1.11.1.6 | rsa:RSal33209_0845 or efi:OG1RF_11314 | -
2-Aminomuconate Aminohydrolase | o-Aminomuconate + H2O => NH3 + 4-Oxalocrotonate | cytosol | 3.5.99.5 | sur:STAUR_2724 or cber:B5D82_03520 | -

Genes: efs:EFS1_2418, efl:EF62_1122, lagg:B0E33_10030, spm:spyM18_2055, efi:OG1RF_10198, rsa:RSal33209_0845, efi:OG1RF_11314, sur:STAUR_2724, cber:B5D82_03520

Subsystem: Tryptophan metabolism